Pathway: Base excision repair - Escherichia coli O157:H7 TW14359 (EHEC)
KEGG pathway etw03410
Organism: Escherichia coli O157:H7 TW14359 (EHEC) (Prokaryotes > Bacteria > Enterobacteria > Escherichia)
The steps and any description are KEGG's general ones. This genome's genes are matched to them by orthology.
Class: Genetic Information Processing > Replication and repair

Base excision repair (BER) is the predominant DNA damage repair pathway for the processing of small base lesions, derived from oxidation and alkylation damages. BER is normally defined as DNA repair initiated by lesion-specific DNA glycosylases and completed by either of the two sub-pathways: short-patch BER where only one nucleotide is replaced and long-patch BER where 2-13 nucleotides are replaced. Each sub-pathway of BER relies on the formation of protein complexes that assemble at the site of the DNA lesion and facilitate repair in a coordinated fashion. This process of complex formation appears to provide an increase in specificity and efficiency to the BER pathway, thereby facilitating the maintenance of genome integrity by preventing the accumulation of highly toxic repair intermediates.

Genes:
- nth (ECSP_2198): DNA glycosylase and apyrimidinic (AP) lyase (endonuclease III) [K10773; EC 3.2.2.-, 4.2.99.18]
- ung (ECSP_3526): uracil-DNA-glycosylase [K03648; EC 3.2.2.27]
- mutY (ECSP_3933): adenine DNA glycosylase [K03575; EC 3.2.2.31]
- mutM (ECSP_4629): formamidopyrimidine/5-formyluracil/5-hydroxymethyluracil DNA glycosylase [K10563; EC 3.2.2.23, 4.2.99.18]
- nei (ECSP_0756): endonuclease VIII, 5-formyluracil [K05522; EC 3.2.2.-, 4.2.99.18]
- alkA (ECSP_2825): 3-methyl-adenine DNA glycosylase II [K01247; EC 3.2.2.21]
- tag (ECSP_4545): 3-methyl-adenine DNA glycosylase I, constitutive [K01246; EC 3.2.2.20]
- mug (ECSP_4042): G/U mismatch-specific DNA glycosylase [K03649; EC 3.2.2.28]
- xthA (ECSP_2317): exonuclease III [K01142; EC 3.1.11.2]
- nfo (ECSP_3037): endonuclease IV with intrinsic 3'-5' exonuclease activity [K01151; EC 3.1.21.2]
- polA (ECSP_4916): DNA polymerase I [K02335; EC 2.7.7.7]
- recJ (ECSP_3860): ssDNA exonuclease, 5' --> 3'-specific [K07462; EC 3.1.-.-]
- ligA (ECSP_3359): DNA ligase, NAD(+)-dependent [K01972; EC 6.5.1.2]
- ligB (ECSP_4641): DNA ligase, NAD(+)-dependent [K01972; EC 6.5.1.2]
